91891.57 (emmamglass/PATHGENN): Purine metabolism
Organism: Legionella pneumophila subsp. pneumophila
80 reactions and 94 genes.
The model file names no subsystems; reactions are grouped by the subsystem or pathway that their identifiers have in BiGG, VMH, KEGG or MetaCyc, so a group may be only a fragment of its pathway.
Identifiers like laj:A0128_13860 are KEGG genes, often of other species, which seem to stand in for this genome's matching genes.

1. Adenylate Cyclase, Nucleus, EC 4.6.1.1
   ATP => cAMP + PPi + H+  (cytosol)
   Genes: laj:A0128_13860 or ter:Tery_3412 or mlt:VC82_2536 or arp:NIES39_E02730 or oxy:HCG48_24790 or lph:LPV_1616 or oac:Oscil6304_5106 or moc:BB934_03380 or lpn:lpg0674 or lpp:lpp1277 or sulr:B649_05835 or lph:LPV_1280 or rhl:LPU83_pLPU83d0820 or tmc:LMI_0371 or lfs:HFV01_24045 or lpp:lpp1704

2. Adenosine 3',5'-Phosphate 5'-Nucleotidohydrolase, Nucleus, EC 3.1.4.17, 3.1.4.53
   H2O + cAMP => AMP + H+  (cytosol)
   Genes: metb:AW729_01355 or lpp:lpp1926

3. Guanylate Cyclase, Nucleus, EC 4.6.1.1, 4.6.1.2
   GTP => cGMP + PPi + H+  (cytosol)
   Genes: laj:A0128_13860 or ter:Tery_3412 or mlt:VC82_2536 or arp:NIES39_E02730 or oxy:HCG48_24790 or lph:LPV_1616 or oac:Oscil6304_5106 or moc:BB934_03380 or lpn:lpg0674 or lpp:lpp1277 or sulr:B649_05835 or lph:LPV_1280 or rhl:LPU83_pLPU83d0820 or tmc:LMI_0371 or lfs:HFV01_24045 or lpp:lpp1704

4. Guanosine 3',5'-Cyclic Phosphate 5'-Nucleotidohydrolase, Nucleus, EC 3.1.4.17, 3.1.4.35
   H2O + cGMP <=> H+ + GMP  (cytosol)
   Genes: lpp:lpp1926

5. Guanylate Kinase, EC 2.7.4.8
   ATP + H+ + GMP <=> ADP + GDP  (cytosol)
   Genes: poc:NCTC13071_00805 or lph:LPV_2313

6. 5'-AMP nucleotidase, EC 3.1.3.5
   H2O + GMP <=> Guanosine + Phosphate  (cytosol)
   Genes: lpp:lpp1245 or lpp:lpp2731 or bana:BARAN1_0251 or mdv:C5Q96_06450 or pcay:FRD00_28655

7. Guanosine ribohydrolase, EC 3.2.2.1
   H2O + Guanosine <=> Guanine + beta-D-Ribofuranose  (cytosol)
   Genes: lpp:lpp0208

8. Guanine Deaminase, EC 3.5.4.3
   Guanine + H2O + H+ => NH3 + XAN  (cytosol)
   Genes: cml:BN424_3207 or lpu:LPE509_02044 or lpp:lpp1966

9. Xanthosine:Orthophosphate Ribosyltransferase, EC 2.4.2.-, 2.4.2.1
   XAN + Ribose 1-phosphate => Xanthosine + Phosphate  (cytosol)
   Genes: lph:LPV_1553

10. RXN0-363, EC 3.2.2.1, 3.2.2.8
   H2O + Xanthosine <=> D-Ribose + XAN  (cytosol)
   Genes: lpp:lpp0208

11. Xmp:Pyrophosphate Phosphoribosyltransferase, EC 2.4.2.22, 2.4.2.8
   PRPP + XAN => PPi + H+ + XMP  (cytosol)
   Genes: lpp:lpp1476

12. Gmp Synthetase, EC 6.3.4.1, 6.3.5.2
   ATP + NH3 + XMP => PPi + AMP + 3 H+ + GMP  (cytosol)
   Genes: lpp:lpp2859 or ftu:FTT_0909 or chv:CHELV3228_0390 or lpp:lpp1687 or lpn:lpg1722

13. GMP synthase, EC 6.3.5.2
   H2O + ATP + L-Glutamine + XMP => PPi + AMP + L-Glutamate + 3 H+ + GMP  (cytosol)
   Genes: lpp:lpp2859 or ftu:FTT_0909 or chv:CHELV3228_0390 or lpp:lpp1687 or lpn:lpg1722

14. Xanthosine 5'-Phosphate Phosphohydrolase, EC 3.1.3.5
   H2O + XMP => Phosphate + Xanthosine  (cytosol)
   Genes: lpp:lpp1245 or lpp:lpp2731 or bana:BARAN1_0251 or mdv:C5Q96_06450 or pcay:FRD00_28655

15. IMP dehydrogenase, EC 1.1.1.205
   H2O + NAD + IMP <=> NADH + H+ + XMP  (cytosol)
   Genes: lpn:lpg1723 or lph:LPV_3198 or mka:MK1600

16. Diphosphate 5-Phospho-Alpha-D-Ribosyltransferase, EC 2.4.2.22, 2.4.2.7, 2.4.2.8
   PRPP + Guanine => PPi + H+ + GMP  (cytosol)
   Genes: syf:Synpcc7942_2454 or lpp:lpp1476

17. Inosinase, EC 3.2.2.1, 3.2.2.2
   H2O + Inosine <=> HYXN + beta-D-Ribofuranose  (cytosol)
   Genes: lpp:lpp0208

18. Hypoxanthine Phosphoribosyltransferase, EC 2.4.2.8
   PRPP + HYXN => PPi + H+ + IMP  (cytosol)
   Genes: lpp:lpp1476

19. 5'-AMP nucleotidase, EC 3.1.3.5, 3.1.3.99
   H2O + IMP <=> Phosphate + Inosine  (cytosol)
   Genes: lpp:lpp1245 or lpp:lpp2731 or bana:BARAN1_0251 or mdv:C5Q96_06450 or pcay:FRD00_28655

20. Adenosine Deaminase, EC 3.5.4.4
   H2O + H+ + Adenosine <=> Inosine + NH3  (cytosol)
   Genes: lpp:lpp0559 or lpp:lpp0631

21. ADENYLOSUCCINATE-SYNTHASE-RXN, EC 6.3.4.4
   GTP + L-Aspartate + IMP => Phosphate + GDP + 2 H+ + Adenylosuccinate  (cytosol)
   Genes: lpp:lpp0550

22. 6-N-(1,2-dicarboxyethyl)AMP AMP-lyase, EC 4.3.2.2
   Adenylosuccinate <=> AMP + Fumarate  (cytosol)
   Genes: lpn:lpg0801

23. 6-N-(1,2-Dicarboxyethyl)Amp Amp-Lyase, EC 4.3.2.2
   SAICAR <=> Fumarate + AICAR  (cytosol)
   Genes: lpn:lpg0801

24. 10-Formyltetrahydrofolate:5'-phosphoribosyl-5-amino-4-, EC 2.1.2.3
   10-Formyltetrahydrofolate + AICAR <=> FAICAR + Tetrahydrofolate  (cytosol)
   Genes: lpp:lpp0526

25. Phosphoribosylglycinamide Formyltransferase, EC 2.1.2.2
   10-Formyltetrahydrofolate + GAR <=> H+ + Tetrahydrofolate + N-Formyl-GAR  (cytosol)
   Genes: lpp:lpp1644

26. Phosphoribosylformylglycinamidine Synthase, EC 6.3.5.3
   N-Formyl-GAR + H2O + ATP + L-Glutamine => ADP + Phosphate + L-Glutamate + H+ + 5'-Phosphoribosylformylglycinamidine  (cytosol)
   Genes: hco:LOKO_01542 or taci:TDSAC_1210

27. Phosphoribosylformylglycinamidine Cyclo-Ligase, EC 6.3.3.1
   5'-Phosphoribosylformylglycinamidine + ATP <=> AIR + ADP + Phosphate + H+  (cytosol)
   Genes: lpp:lpp1649

28. 5-Amino-1-(5-Phospho-D-Ribosyl)Imidazole:Carbon-Dioxide Ligase (Adp-Forming), EC 6.3.4.18
   ATP + H2CO3 + AIR => 5-phosphoribosyl-5-carboxyaminoimidazole + ADP + Phosphate + 2 H+  (cytosol)
   Genes: lpp:lpp0276

29. IMP 1,2-hydrolase (decyclizing), EC 2.1.2.3, 3.5.4.10
   FAICAR => H2O + IMP  (cytosol)
   Genes: lpp:lpp0526

30. N-Ribosyladenine Ribohydrolase, EC 3.2.2.1, 3.2.2.7
   H2O + Adenosine <=> Adenine + beta-D-Ribofuranose  (cytosol)
   Genes: lpp:lpp0208

31. Amp Phosphoribohydrolase, EC 3.2.2.4
   H2O + AMP <=> alpha-D-Ribose 5-phosphate + Adenine  (cytosol)
   Genes: mej:Q7A_599

32. ADENPRIBOSYLTRAN-RXN, EC 2.4.2.7, 2.4.2.8
   PRPP + Adenine => PPi + AMP + H+  (cytosol)
   Genes: syf:Synpcc7942_2454 or lpp:lpp1476

33. Adp-Ribose Pyrophosphatase, EC 3.6.1.-, 3.6.1.13, 3.6.1.21
   ADPribose + H2O => ribose-5-phosphate + AMP + 2 H+  (cytosol)
   Genes: lpp:lpp2302

34. Sulfate Adenylyltransferase, EC 2.7.7.4
   APS + PPi => ATP + Sulfate  (cytosol)
   Genes: acry:AC20117_02190 or arb:A9P82_09380 or nde:NIDE0411 or nio:NITINOP_1277 or rpe:RPE_1761 or cck:Ccar_10415 or pmob:HG718_01310 or dvn:HQ394_03370

35. 3.6.4.9-RXN, EC 3.6.1.15, 3.6.1.3, 3.6.1.5
   H2O + ATP => ADP + Phosphate + H+  (cytosol)
   Genes: pen:PSEEN1365 or saf:SULAZ_1426 or saci:Sinac_7086 or gps:C427_1952 or coh:EAV92_14570 or lpp:lpp0301 or lpp:lpp1596 or lpa:lpa_01464 or lpp:lpp2745 or lpu:LPE509_02235

36. GTP diphosphohydrolase (diphosphate-forming), EC 3.6.1.19, 3.6.1.8
   H2O + GTP => GMP + PPi + 2 H+  (cytosol)
   Genes: pen:PSEEN1365 or cst:CLOST_0588 or pbq:C3V37_07720 or lph:LPV_2809

37. ATP Pyrophosphatase, EC 3.6.1.8
   H2O + ATP => PPi + AMP + 2 H+  (cytosol)
   Genes: pen:PSEEN1365

38. XTP pyrophosphohydrolase, EC 3.6.1.-, 3.6.1.19, 3.6.1.66
   XTP + H2O => XMP + PPi + 2 H+  (cytosol)
   Genes: cst:CLOST_0588 or pbq:C3V37_07720 or lph:LPV_2809

39. Gtp Diphosphokinase, EC 2.7.6.5
   ATP + GTP <=> AMP + 2 H+ + Guanosine 5'-triphosphate,3'-diphosphate  (cytosol)
   Genes: lpu:LPE509_01746 or lpp:lpp1990

40. Guanosine-5'-Triphosphate,3'-Diphosphate Pyrophosphatase, EC 3.6.1.11, 3.6.1.40
   Guanosine 5'-triphosphate,3'-diphosphate + H2O => Guanosine 3',5'-bis(diphosphate) + Phosphate + H+  (cytosol)
   Genes: tid:Thein_0147 or tav:G4V39_10830 or cthi:THC_1650

41. Guanosine-3',5'-bis(diphosphate) 3'-pyrophosphohydrolase, EC 3.1.7.2
   H2O + Guanosine 3',5'-bis(diphosphate) => PPi + GDP  (cytosol)
   Genes: lpp:lpp1990

42. GTP:pyruvate 2-O-phosphotransferase, EC 2.7.1.40
   GDP + Phosphoenolpyruvate + H+ <=> Pyruvate + GTP  (cytosol)
   Genes: lpp:lpp0151

43. dATP:pyruvate O2-phosphotransferase, EC 2.7.1.40
   dGDP + Phosphoenolpyruvate + H+ <=> Pyruvate + dGTP  (cytosol)
   Genes: lpp:lpp0151

44. dATP:pyruvate 2-O-phosphotransferase, EC 2.7.1.40
   dADP + Phosphoenolpyruvate + H+ <=> dATP + Pyruvate  (cytosol)
   Genes: lpp:lpp0151

45. Dadp Phosphotransferase, EC 2.7.4.6
   ATP + dADP <=> ADP + dATP  (cytosol)
   Genes: lpp:lpp1505

46. 2'-Deoxyguanosine 5'-triphosphate diphosphohydrolase, EC 3.6.1.-, 3.6.1.19
   dGTP + H2O => dGMP + PPi + 2 H+  (cytosol)
   Genes: cst:CLOST_0588 or pbq:C3V37_07720 or lph:LPV_2809

47. Dgmp Phosphotransferase, EC 2.7.4.12, 2.7.4.8
   ATP + H+ + dGMP <=> ADP + dGDP  (cytosol)
   Genes: poc:NCTC13071_00805 or lph:LPV_2313

48. 2'-Deoxyguanosine 5'-diphosphate:oxidized-thioredoxin, EC 1.17.4.1
   GDP + trdrd <=> H2O + dGDP + trdox  (cytosol)
   Genes: lpp:lpp1738 or lpp:lpp1739

49. Dgdp Phosphotransferase, EC 2.7.4.6
   ATP + dGDP <=> ADP + dGTP  (cytosol)
   Genes: lpp:lpp1505

50. dGTP triphosphohydrolase, EC 3.1.5.1
   H2O + dGTP <=> Deoxyguanosine + H+ + Triphosphate  (cytosol)
   Genes: lph:LPV_2150

51. 2'-Deoxyadenosine 5'-diphosphate:oxidized-thioredoxin, EC 1.17.4.1
   ADP + trdrd <=> H2O + dADP + trdox  (cytosol)
   Genes: lpp:lpp1738 or lpp:lpp1739

52. Atp:Damp Phosphotransferase, EC 2.7.4.11, 2.7.4.3
   ATP + H+ + dAMP <=> ADP + dADP  (cytosol)
   Genes: lpp:lpp1366

53. 2'-Deoxyguanosine 5'-monophosphate phosphohydrolase, EC 3.1.3.5
   H2O + dGMP => Deoxyguanosine + Phosphate  (cytosol)
   Genes: lpp:lpp1245 or lpp:lpp2731 or bana:BARAN1_0251 or mdv:C5Q96_06450 or pcay:FRD00_28655

54. 5'-Nucleotidase, EC 3.1.3.5
   H2O + AMP => Phosphate + Adenosine  (cytosol)
   Genes: lpp:lpp1245 or lpp:lpp2731 or bana:BARAN1_0251 or mdv:C5Q96_06450 or pcay:FRD00_28655

55. 2'-Deoxyadenosine 5'-monophosphate phosphohydrolase, EC 3.1.3.5
   dAMP + H2O => Phosphate + Deoxyadenosine  (cytosol)
   Genes: lpp:lpp1245 or lpp:lpp2731 or bana:BARAN1_0251 or mdv:C5Q96_06450 or pcay:FRD00_28655

56. Deoxyadenosine Aminohydrolase, EC 3.5.4.4
   Deoxyadenosine + H2O + H+ <=> Deoxyinosine + NH3  (cytosol)
   Genes: lpp:lpp0559 or lpp:lpp0631

57. Adenylylsulfate Kinase, EC 2.7.1.25
   ATP + APS <=> 3-phosphoadenylylsulfate + ADP + H+  (cytosol)
   Genes: nde:NIDE0411 or nio:NITINOP_1277 or rpe:RPE_1761 or cck:Ccar_10415 or pmob:HG718_01310 or dvn:HQ394_03370

58. Urate,Nadh:Oxygen Oxidoreductase (5-Hydroxyisourate Forming), EC 1.14.13.113
   Urate + NADH + O2 + H+ => 5-Hydroxyisourate + H2O + NAD  (cytosol)
   Genes: kgy:EHF36_08190

59. Phosphoribosylaminoimidazole-Succinocarboxamide Synthetase, EC 6.3.2.6
   5'-Phosphoribosyl-4-carboxy-5-aminoimidazole + ATP + L-Aspartate => ADP + Phosphate + 2 H+ + SAICAR  (cytosol)
   Genes: lpn:lpg1675

60. ATP:ADP phosphatransferase
   =>
   Genes: lpp:lpp1505 Closed in the default model.

61. Gdp Phosphotransferase, EC 2.7.4.6
   ATP + GDP <=> ADP + GTP  (cytosol)
   Genes: lpp:lpp1505

62. Atp:Didp Phosphotransferase, EC 2.7.4.6
   dIDP + ATP <=> dITP + ADP  (cytosol)
   Genes: lpp:lpp1505

63. 2'-Deoxyinosine-5'-triphosphate pyrophosphohydrolase, EC 3.6.1.-, 3.6.1.19
   dITP + H2O => dIMP + PPi + 2 H+  (cytosol)
   Genes: cst:CLOST_0588 or pbq:C3V37_07720 or lph:LPV_2809

64. 5-carboxyamino-1-(5-phospho-D-ribosyl)imidazole carboxymutase, EC 5.4.99.18
   5'-Phosphoribosyl-4-carboxy-5-aminoimidazole => H+ + 5-phosphoribosyl-5-carboxyaminoimidazole  (cytosol)
   Genes: lpp:lpp0277

65. Allantoinase, EC 3.5.2.5
   (S)-(+)-allantoin + H2O => Allantoate + H+  (cytosol)
   Genes: lpp:lpp1607

66. Adenylokinase, EC 2.7.4.3
   ATP + AMP + H+ <=> 2 ADP  (cytosol)
   Genes: lpp:lpp1366

67. Glutamine Ribosylpyrophosphate 5-Phosphate Amidotransferase, EC 2.4.2.14
   H2O + L-Glutamine + PRPP => PPi + L-Glutamate + H+ + 5-Phosphoribosylamine  (cytosol)
   Genes: lph:LPV_1935

68. Phosphoribosylglycinamide Synthetase, EC 6.3.4.13
   5-Phosphoribosylamine + ATP + Glycine => GAR + ADP + Phosphate + H+  (cytosol)
   Genes: lpp:lpp1645

69. APS:ATP adenylyltransferase, EC 2.7.7.53
   ATP + APS => Sulfate + H+ + AppppA  (cytosol)
   Genes: pho:PH1001

70. Bis(5'-Nucleosyl)-Tetraphosphatase (Symmetrical), EC 3.6.1.41
   AppppA + H2O <=> 2 ADP  (cytosol)
   Genes: pphe:PP2015_981 or lph:LPV_3298

71. ADP:ATP adenylyltransferase, EC 2.7.7.53
   ATP + ADP => Phosphate + H+ + AppppA  (cytosol)
   Genes: pho:PH1001

72. ADP phosphohydrolase, EC 3.6.1.5
   H2O + ADP => Phosphate + AMP + 2 H+  (cytosol)
   Genes: lpa:lpa_01464 or lpu:LPE509_02235

73. 3.6.5.1-RXN, EC 3.6.1.15, 3.6.1.5
   H2O + GTP => Phosphate + GDP + H+  (cytosol)
   Genes: lpa:lpa_01464 or lpu:LPE509_02235

74. Nucleoside-Diphosphatase (Gdp), Golgi, EC 3.6.1.42, 3.6.1.5, 3.6.1.6
   H2O + GDP => Phosphate + 2 H+ + GMP  (cytosol)
   Genes: lpa:lpa_01464 or lpu:LPE509_02235

75. 1-(5'-Phosphoribosyl)-5-Amino-4-Imidazolecarboxamide:Pyrophosphate Phosphoribosyltransferase, EC 2.4.2.7
   5-Amino-4-imidazolecarboxyamide + PRPP => AICAR + PPi + H+  (cytosol)
   Genes: syf:Synpcc7942_2454

76. (S)(+)-Allantoin racemase, EC 5.1.99.3
   Allantoin <=> (R)-Allantoin  (cytosol)
   Genes: lph:LPV_2285

77. Inosine 5'-triphosphate pyrophosphohydrolase, EC 3.6.1.-, 3.6.1.19, 3.6.1.8
   ITP + H2O => IMP + PPi + 2 H+  (cytosol)
   Genes: pen:PSEEN1365 or cst:CLOST_0588 or pbq:C3V37_07720 or lph:LPV_2809

78. ATP:IDP phosphotransferase, EC 2.7.4.6
   IDP + ATP <=> ADP + ITP  (cytosol)
   Genes: lpp:lpp1505

79. Itp Phosphohydrolase, EC 3.6.1.-, 3.6.1.15, 3.6.1.5
   H2O + ITP => Phosphate + H+ + IDP  (cytosol)
   Genes: lpa:lpa_01464 or lpu:LPE509_02235

80. Idp Phosphohydrolase, EC 3.6.1.5, 3.6.1.6, 3.6.1.64
   H2O + IDP => Phosphate + 2 H+ + IMP  (cytosol)
   Genes: lpa:lpa_01464 or lpu:LPE509_02235